One subsystem of Gut microbiome atlas model msp_0562, a genome-scale metabolic model of Enorma massiliensis (metagenomic species pangenome msp_0562): 16 reactions.
The model file names no subsystems; reactions are grouped by the subsystem or pathway that their identifiers have in BiGG, VMH, KEGG or MetaCyc, so a group may be only a fragment of its pathway.

- H2O + Chitobiose => 2 N-Acetyl-D-glucosamine in the cytosol. Hexosaminidase (EC 3.2.1.52), no gene assigned.
- ATP + N-Acetyl-D-glucosamine => ADP + N-Acetyl-D-glucosamine 6-phosphate in the cytosol. ATP:N-acetyl-D-glucosamine 6-phosphotransferase (EC 2.7.1.59), no gene assigned.
- H2O + N-Acetyl-D-glucosamine 6-phosphate => Acetate + D-Glucosamine phosphate in the cytosol. N-Acetyl-D-glucosamine-6-phosphate amidohydrolase (EC 3.5.1.25), no gene assigned.
- H2O + D-Glucosamine phosphate <=> NH3 + D-fructose-6-phosphate in the cytosol. D-Glucosamine-6-phosphate ketol-isomerase(deaminating) (EC 3.5.99.6), no gene assigned.
- D-Glucosamine1-phosphate <=> D-Glucosamine phosphate in the cytosol. D-Glucosamine 1-phosphate 1,6-phosphomutase (EC 5.4.2.10, 5.4.2.2), no gene assigned.
- N-Acetyl-D-glucosamine 6-phosphate <=> N-Acetylmannosamine 6-phosphate in the cytosol. N-Acetyl-D-glucosamine 6-phosphate 2-epimerase (EC 5.1.3.9), no gene assigned.
- ATP + GLUM => ADP + D-Glucosamine phosphate in the cytosol. ATP:D-glucosamine phosphotransferase (EC 2.7.1.1, 2.7.1.8), no gene assigned.
- Acetyl-CoA + D-Glucosamine1-phosphate => CoA + H+ + N-Acetyl-D-glucosamine1-phosphate in the cytosol. Acetyl-CoA:D-glucosamine-1-phosphate N-acetyltransferase (EC 2.3.1.157, 2.3.1.4), no gene assigned.
- UTP + N-Acetyl-D-glucosamine1-phosphate <=> PPi + UDP-N-acetylglucosamine in the cytosol. UTP:N-acetyl-alpha-D-glucosamine-1-phosphate uridylyltransferase (EC 2.7.7.23), no gene assigned.
- UDP-N-acetylglucosamine <=> UDP-N-acetyl-D-mannosamine in the cytosol. UDP-N-acetyl-D-glucosamine 2-epimerase (EC 5.1.3.14), no gene assigned.
- H2O + UDP-N-acetyl-D-mannosamine => UDP + N-Acetyl-D-mannosamine in the cytosol. rxn01953 (EC 3.1.4.-, 5.1.3.14), no gene assigned.
- UDP-N-acetylglucosamine + Phosphoenolpyruvate <=> Phosphate + H+ + UDP-N-acetylglucosamine enolpyruvate in the cytosol. Phosphoenolpyruvate:UDP-N-acetyl-D-glucosamine (EC 2.5.1.7), no gene assigned.
- NADH + H+ + UDP-N-acetylglucosamine enolpyruvate => NAD + UDP-MurNAc in the cytosol. UDP-N-acetylmuramate:NADP+ oxidoreductase (EC 1.1.1.158), no gene assigned.
- NADPH + H+ + UDP-N-acetylglucosamine enolpyruvate => NADP + UDP-MurNAc in the cytosol. UDP-N-acetylmuramate:NADP+ oxidoreductase (EC 1.1.1.158), no gene assigned.
- 2-Oxoglutarate + UDP-L-Ara4N => L-Glutamate + UDP-L-Ara4O in the cytosol. rxn07474 (EC 2.6.1.-), no gene assigned.
- H2O + MurNAc 6-phosphate => D-Lactate + N-Acetyl-D-glucosamine 6-phosphate in the cytosol. N-acetylmuramate 6-phosphate hydrolase (EC 4.2.1.126), no gene assigned.

Subsystem: Amino sugar and nucleotide sugar metabolism